Glyoxylate and dicarboxylate metabolism in Clostridiaceae nov ERR2221328
Subsystem of AGORA2 Clostridiaceae nov ERR2221328, a genome-scale metabolic model of Clostridiaceae nov ERR2221328, version 2.01. It holds 5 reactions and 4 genes.

1. Formate Dehydrogenase, EC 1.2.1.2
   Formate + NAD+ -> CO2 + NADH  (cytosol)
   Genes: ERR2221328.contigs.RAST.CDS.2278

2. Glyoxylate Oxidase
   glyoxylate + H2O + NAD+ -> 2 H+ + NADH + oxalate(2-)  (cytosol)
   Genes: ERR2221328.contigs.RAST.CDS.441

3. lacaldehyde reductase (S-propane-1,2-diol forming), EC 1.1.1.77
   H+ + (S)-lactaldehyde + NADH <-> (S)-propane-1,2-diol + NAD+  (cytosol)
   Genes: ERR2221328.contigs.RAST.CDS.1586

4. tartronate semialdehyde reductase irreversible
   2-Hydroxy-3-oxopropanoate + H+ + NADH -> D-glycerate + NAD+  (cytosol)
   Genes: ERR2221328.contigs.RAST.CDS.1262

5. tartronate semialdehyde reductase, NADP, EC 1.1.1.60
   2-Hydroxy-3-oxopropanoate + H+ + NADPH <-> D-glycerate + NADP+  (cytosol)
   Genes: ERR2221328.contigs.RAST.CDS.1262